Membrane Lipid Metabolism in an organism or community that the file does not name
Subsystem of NL_bin_23_pep (JianfengLiu1/Biohydrogen_GEMs_iMeta), a genome-scale metabolic model of an organism or community that the file does not name. It holds 32 reactions and 5 genes.
The model file names no subsystems; reactions are grouped by the subsystem or pathway that their identifiers have in BiGG, VMH, KEGG or MetaCyc, so a group may be only a fragment of its pathway.

1. Acetyl-CoA C-acyltransferase (hexanoyl-CoA) (r), EC 2.3.1.9
   Acetyl-CoA + Hexanoyl-CoA (n-C6:0CoA) ⇌ 3-Oxooctanoyl-CoA + CoA  (cytosol)

2. 3-hydroxyacyl-CoA dehydrogenase (3-oxooctanoyl-CoA), EC 1.1.1.211, 1.1.1.35
   3-Oxooctanoyl-CoA + H+ + NADH ⇌ (S)-3-Hydroxyoctanoyl-CoA + NAD+  (cytosol)
   Genes: NL_bin_23_GM000992

3. 3-hydroxyacyl-CoA dehydratase (3-hydroxyoctanoyl-CoA), EC 4.2.1.17, 4.2.1.74
   (S)-3-Hydroxyoctanoyl-CoA ⇌ H2O + Trans-Oct-2-enoyl-CoA  (cytosol)
   Genes: NL_bin_23_GM000220

4. Acetyl-CoA C-acyltransferase (octanoyl-CoA) (r), EC 2.3.1.16, 2.3.1.9
   Acetyl-CoA + Octanoyl-CoA (n-C8:0CoA) ⇌ 3-Oxodecanoyl-CoA + CoA  (cytosol)

5. 3-hydroxyacyl-CoA dehydrogenase (3-oxodecanoyl-CoA), EC 1.1.1.211, 1.1.1.35
   3-Oxodecanoyl-CoA + H+ + NADH ⇌ (S)-3-Hydroxydecanoyl-CoA + NAD+  (cytosol)
   Genes: NL_bin_23_GM000992

6. 3-hydroxyacyl-CoA dehydratase (3-hydroxydecanoyl-CoA), EC 4.2.1.17, 4.2.1.74
   (S)-3-Hydroxydecanoyl-CoA ⇌ Trans-Dec-2-enoyl-CoA + H2O  (cytosol)
   Genes: NL_bin_23_GM000220

7. Acetyl-CoA C-acyltransferase (dodecanoyl-CoA) (r), EC 2.3.1.16, 2.3.1.9
   Acetyl-CoA + Dodecanoyl-CoA (n-C12:0CoA) ⇌ 3-Oxotetradecanoyl-CoA + CoA  (cytosol)

8. 3-hydroxyacyl-CoA dehydrogenase (3-oxotetradecanoyl-CoA), EC 1.1.1.211, 1.1.1.35
   3-Oxotetradecanoyl-CoA + H+ + NADH ⇌ (S)-3-Hydroxytetradecanoyl-CoA + NAD+  (cytosol)
   Genes: NL_bin_23_GM000992

9. 3-hydroxyacyl-CoA dehydratase (3-hydroxytetradecanoyl-CoA), EC 4.2.1.17, 4.2.1.74
   (S)-3-Hydroxytetradecanoyl-CoA ⇌ H2O + Trans-Tetradec-2-enoyl-CoA  (cytosol)
   Genes: NL_bin_23_GM000220

10. Acyl-CoA dehydrogenase (tetradecanoyl-CoA), EC 1.3.3.6, 1.3.8.7, 1.3.8.8, 1.3.8.9, 1.3.99.-, 1.3.99.3
   FAD + Tetradecanoyl-CoA (n-C14:0CoA) ⇌ FADH2 + Trans-Tetradec-2-enoyl-CoA  (cytosol)

11. 3-cis-2-trans-enoyl-CoA isomerase, EC 5.3.3.8
   Tetradecenoyl-CoA (n-C14:1CoA) ⇌ Trans-Tetradec-2-enoyl-CoA  (cytosol)
   Genes: NL_bin_23_GM000220

12. Acyl-CoA dehydrogenase (dodecanoyl-CoA), EC 1.3.3.6, 1.3.8.7, 1.3.8.8, 1.3.99.-, 1.3.99.3
   Dodecanoyl-CoA (n-C12:0CoA) + FAD ⇌ Trans-Dodec-2-enoyl-CoA + FADH2  (cytosol)

13. 3-hydroxyacyl-CoA dehydratase (3-hydroxydodecanoyl-CoA), EC 4.2.1.17, 4.2.1.74
   (S)-3-Hydroxydodecanoyl-CoA ⇌ Trans-Dodec-2-enoyl-CoA + H2O  (cytosol)
   Genes: NL_bin_23_GM000220

14. Acetyl-CoA:oxalate CoA-transferase
   Acetyl-CoA + Oxalate ⇌ Acetate + Oxalyl-CoA  (cytosol)
   Genes: NL_bin_23_GM000195

15. 3-cis-2-trans-enoyl-CoA isomerase, EC 5.3.3.8
   Hexadecenoyl-CoA (n-C16:1CoA) ⇌ Trans-Hexadec-2-enoyl-CoA  (cytosol)
   Genes: NL_bin_23_GM000220

16. 3-hydroxyacyl-CoA dehydratase (3-hydroxyhexadecanoyl-CoA), EC 4.2.1.17, 4.2.1.74
   (S)-3-Hydroxyhexadecanoyl-CoA ⇌ H2O + Trans-Hexadec-2-enoyl-CoA  (cytosol)
   Genes: NL_bin_23_GM000220

17. 3-cis-2-trans-enoyl-CoA isomerase, EC 5.3.3.8
   Octadecenoyl-CoA (n-C18:1CoA) ⇌ Trans-Octadec-2-enoyl-CoA  (cytosol)
   Genes: NL_bin_23_GM000220

18. 3-hydroxyacyl-CoA dehydratase (3-hydroxyoctadecanoyl-CoA), EC 4.2.1.134, 4.2.1.17
   (S)-3-Hydroxyoctadecanoyl-CoA ⇌ H2O + Trans-Octadec-2-enoyl-CoA  (cytosol)
   Genes: NL_bin_23_GM000220

19. 3-hydroxyacyl-CoA dehydrogenase (acetoacetyl-CoA), EC 1.1.1.35
   Acetoacetyl-CoA + H+ + NADH ⇌ (S)-3-Hydroxybutanoyl-CoA + NAD+  (cytosol)
   Genes: NL_bin_23_GM000992

20. 3-hydroxyacyl-CoA dehydratase (3-hydroxybutanoyl-CoA), EC 4.2.1.150, 4.2.1.17, 4.2.1.55
   (S)-3-Hydroxybutanoyl-CoA ⇌ Crotonoyl-CoA + H2O  (cytosol)
   Genes: NL_bin_23_GM000220

21. Acyl-CoA dehydrogenase (butanoyl-CoA)
   Crotonoyl-CoA + FADH2 → Butanoyl-CoA + FAD  (cytosol)
   Genes: NL_bin_23_GM000301 or NL_bin_23_GM000302

22. Acetyl-CoA C-acyltransferase (butanoyl-CoA) (r), EC 2.3.1.16, 2.3.1.9
   Acetyl-CoA + Butanoyl-CoA ⇌ 3-Oxohexanoyl-CoA + CoA  (cytosol)

23. 3-hydroxyacyl-CoA dehydrogenase (3-oxohexanoyl-CoA), EC 1.1.1.211, 1.1.1.35
   3-Oxohexanoyl-CoA + H+ + NADH ⇌ (S)-3-Hydroxyhexanoyl-CoA + NAD+  (cytosol)
   Genes: NL_bin_23_GM000992

24. 3-hydroxyacyl-CoA dehydratase (3-hydroxyhexanoyl-CoA), EC 4.2.1.17, 4.2.1.74
   (S)-3-Hydroxyhexanoyl-CoA ⇌ H2O + Trans-Hex-2-enoyl-CoA  (cytosol)
   Genes: NL_bin_23_GM000220

25. 3-hydroxyacyl-CoA dehydrogenase (3-oxododecanoyl-CoA), EC 1.1.1.211, 1.1.1.35
   3-Oxododecanoyl-CoA + H+ + NADH ⇌ (S)-3-Hydroxydodecanoyl-CoA + NAD+  (cytosol)
   Genes: NL_bin_23_GM000992

26. Acetyl-CoA C-acyltransferase (3-oxovaleryl-CoA)
   Acetyl-CoA + Propanoyl-CoA ⇌ 3-Ocopentanoyl-CoA + CoA  (cytosol)

27. 3-hydroxyacyl-CoA dehydrogenase (3-hydroxyacyl-CoA dehydrogenase (3-oxovaleryl-CoA))
   3-Ocopentanoyl-CoA + H+ + NADH ⇌ 3-Hydroxypentoyl-CoA + NAD+  (cytosol)
   Genes: NL_bin_23_GM000992

28. 3-hydroxyacyl-CoA dehydratase (3-hydroxypentanoyl-CoA)
   3-Hydroxypentoyl-CoA ⇌ H2O + Pent-2-enoyl-CoA  (cytosol)
   Genes: NL_bin_23_GM000220

29. 3-hydroxyacyl-CoA dehydrogenase (3-oxohexadecanoyl-CoA), EC 1.1.1.211, 1.1.1.35
   3-Oxohexadecanoyl-CoA + H+ + NADH ⇌ (S)-3-Hydroxyhexadecanoyl-CoA + NAD+  (cytosol)
   Genes: NL_bin_23_GM000992

30. 3-hydroxyacyl-CoA dehydrogenase (3-oxohexadecanoyl-CoA), EC 1.1.1.211, 1.1.1.35
   (S)-3-Hydroxyhexadecanoyl-CoA + NAD+ → 3-Oxohexadecanoyl-CoA + H+ + NADH  (cytosol)

31. 3-hydroxyacyl-CoA dehydrogenase (3-oxooctadecanoyl-CoA), peroxisomal, EC 1.1.1.35
   3-Oxooctadecanoyl-CoA + H+ + NADH ⇌ (S)-3-Hydroxyoctadecanoyl-CoA + NAD+  (cytosol)
   Genes: NL_bin_23_GM000992

32. 3-hydroxyacyl-CoA dehydrogenase (3-oxooctadecanoyl-CoA), EC 1.1.1.35
   (S)-3-Hydroxyoctadecanoyl-CoA + NAD+ → 3-Oxooctadecanoyl-CoA + H+ + NADH  (cytosol)
   Genes: NL_bin_23_GM000220